# Cardiolipin Biosynthesis CL(a-13:0/20:0/i-24:0/i-24:0) (SMP0246013)

Organism: Homo sapiens
Category: Metabolite Pathway / Metabolic

## Description
Cardiolipin (CL) is an important component of the inner mitochondrial membrane where it constitutes about 20% of the total lipid composition. It is essential for the optimal function of numerous enzymes that are involved in mitochondrial energy metabolism (Wikipedia). Cardiolipin biosynthesis occurs mainly in the mitochondria, but there also exists an alternative synthesis route for CDP-diacylglycerol that takes place in the endoplasmic reticulum. This second route may supplement this pathway. All membrane-localized enzymes are coloured dark green in the image. First, dihydroxyacetone phosphate (or glycerone phosphate) from glycolysis is used by the cytosolic enzyme glycerol-3-phosphate dehydrogenase [NAD(+)] to synthesize sn-glycerol 3-phosphate. Second, the mitochondrial outer membrane enzyme glycerol-3-phosphate acyltransferase esterifies an acyl-group to the sn-1 position of sn-glycerol 3-phosphate to form 1-acyl-sn-glycerol 3-phosphate (lysophosphatidic acid or LPA). Third, the enzyme 1-acyl-sn-glycerol-3-phosphate acyltransferase converts LPA into phosphatidic acid (PA or 1,2-diacyl-sn-glycerol 3-phosphate) by esterifying an acyl-group to the sn-2 position of the glycerol backbone. PA is then transferred to the inner mitochondrial membrane to continue cardiolipin synthesis. Fourth, magnesium-dependent phosphatidate cytidylyltransferase catalyzes the conversion of PA into CDP-diacylglycerol. Fifth, CDP-diacylglycerol--glycerol-3-phosphate 3-phosphatidyltransferase synthesizes phosphatidylglycerophosphate (PGP). Sixth, phosphatidylglycerophosphatase and protein-tyrosine phosphatase dephosphorylates PGP to form phosphatidylglycerol (PG). Last, cardiolipin synthase catalyzes the synthesis of cardiolipin by transferring a phosphatidyl group from a second CDP-diacylglycerol to PG. It requires a divalent metal cation cofactor.

## Reactions among these elements
1. Dihydroxyacetone phosphate + NADH => Glycerol 3-phosphate + NAD; enzyme: Glycerol-3-phosphate dehydrogenase [NAD(+)], cytoplasmic (GPD1)
2. Anteisotridecanoyl-CoA + Glycerol 3-phosphate => Coenzyme A + LysoPA(a-13:0/0:0); enzyme: Glycerol-3-phosphate acyltransferase (GPAM)

## Proteins
Glycerol-3-phosphate dehydrogenase [NAD(+)], cytoplasmic (GPD1, P21695); 1-Acyl-sn-glycerol-3-phosphate acyltransferase epsilon (AGPAT5, Q9NUQ2); Phosphatidate cytidylyltransferase 2 (CDS2, O95674); CDP-diacylglycerol--glycerol-3-phosphate 3-phosphatidyltransferase, mitochondrial (PGS1, Q32NB8); Phosphatidylglycerophosphatase and protein-tyrosine phosphatase 1 (PTPMT1, Q8WUK0); Cardiolipin synthase (CRLS1, Q9UJA2); Glycerol-3-phosphate acyltransferase

## Genes in the diagram
GPAM

## Metabolites
Anteisotridecanoyl-CoA; CDP-DG(i-24:0/i-24:0); Coenzyme A; Cytidine monophosphate; Cytidine triphosphate; Dihydroxyacetone phosphate; Eicosanoyl-CoA; Glycerol 3-phosphate; Hydrogen Ion; LysoPA(a-13:0/0:0); NAD; NADH; PG(16:0/16:0); Phosphate; Pyrophosphate; Water

## References
PMID 16678169, PMID 21173190, PMID 22409430, PMID 18238778, PMID 16460752, PMID 24549054, PMID 7772607, PMID 14702039, PMID 17974005